Nucleotide Metabolism in Limosilactobacillus reuteri
Subsystem of Lreu_CF48_3A (Lactobacillus_reuteri_MM41A_GEM), a genome-scale metabolic model of Limosilactobacillus reuteri. It holds 3 reactions and 5 genes.
The model file names no subsystems; reactions are grouped by the subsystem or pathway that their identifiers have in BiGG, VMH, KEGG or MetaCyc, so a group may be only a fragment of its pathway.

1. Adenylate kinase (Inorganic triphosphate), EC 2.7.4.3
   AMP + Inorganic triphosphate <-> ADP + Diphosphate  (cytosol)
   Genes: HMPREF0534_RS10175
   MetaNetX MNXR95451

2. CTP synthase  NH3, EC 6.3.4.2
   ATP + Ammonium + UTP -> ADP + CTP + 2 H+ + Phosphate  (cytosol)
   Genes: HMPREF0534_RS05420 or HMPREF0534_RS01445
   Rhea 16597, 16598; KEGG R00571; MetaNetX MNXR96944

3. Dihydoorotic acid dehydrogenase NAD
   (S)-Dihydroorotate + NAD+ -> H+ + NADH + Orotate  (cytosol)
   Genes: LLMG_RS05610_missing and HMPREF0534_RS02020 Closed in the default model.